One subsystem of AGORA2 Streptococcus mutans TCI 153, a genome-scale metabolic model of Streptococcus mutans TCI 153, version 2.01: 7 reactions and 12 genes.

1. S-Alkyl-L-cysteine S-oxide alkyl-sulfenate-lyase
   S-Alkyl-L-cysteine S-oxide <-> 2-aminoacrylic acid + Alkyl sulfenate  (cytosol)
   Genes: WP_032497620.1 or K7M_RS0106665

2. thiol-containing-reductant:hydroperoxide oxidoreductase
   2 Aryl thiol + Hydroperoxide <-> H2O + alcohol + Oxidized thiol-containing reductant (R-S-S-R)  (cytosol)
   Genes: ahpC [WP_002263620.1]

3. 2-mercaptoethanesulfonate,acetoacetate:NADP+ oxidoreductase
   Acetoacetate + Coenzyme M + NADP+ <-> CO2 + NADPH + 2-(2-Oxopropylthio)ethanesulfonate  (cytosol)
   Genes: WP_002262096.1

4. S-Methyl-3-phospho-1-thio-D-glycerate phosphohydrolase
   H2O + S-Methyl-3-phospho-1-thio-D-glycerate <-> H+ + S-Methyl-1-thio-D-glycerate + phosphate  (cytosol)
   Genes: K7M_RS0105690 or WP_019805229.1

5. Thioredoxin reductase (EC 1.8.1.9)
   H+ + NADPH + Oxidized thioredoxin <-> NADP+ + Reduced thioredoxin  (cytosol)
   Genes: K7M_RS0102070 or K7M_RS0103930

6. Thiosulfate thiol sulfurtransferase
   2 Reduced glutathione + thiosulfate(2-) <-> Oxidized glutathione + Hydrogen sulfide + Sulfite  (cytosol)
   Genes: K7M_RS0104750 or WP_002269033.1 or WP_002262745.1 or I6L88_RS04155 [WP_002262287.1]

7. Hydrogen sulfide oxidation
   Hydrogen sulfide + 2 O2 -> 2 H+ + sulfate  (cytosol)

Subsystem: Sulfur metabolism